KBase model GCF_000233715.2: Fatty acid elongation
Organism: Desulfoscipio gibsoniae DSM 7213
17 reactions and 34 genes.
The model file names no subsystems; reactions are grouped by the subsystem or pathway that their identifiers have in BiGG, VMH, KEGG or MetaCyc, so a group may be only a fragment of its pathway.

- NAD + (S)-3-Hydroxyhexadecanoyl-CoA <=> NADH + H+ + 3-Oxopalmitoyl-CoA in the cytosol. (S)-3-Hydroxyhexadecanoyl-CoA:NAD+ oxidoreductase (EC 1.1.1.211, 1.1.1.35), encoded by DESGI_RS11095 and DESGI_RS06715 and DESGI_RS02280 and DESGI_RS02410 and DESGI_RS02270 and DESGI_RS02220 and DESGI_RS01965 and DESGI_RS19080.
- Acetyl-CoA + Myristoyl-CoA <=> CoA + 3-Oxopalmitoyl-CoA in the cytosol. myristoyl-CoA:acetylCoA C-myristoyltransferase (EC 2.3.1.155, 2.3.1.16), encoded by DESGI_RS15830 or (DESGI_RS09345 and DESGI_RS02230 and DESGI_RS01960 and DESGI_RS03150 and DESGI_RS19085 and DESGI_RS12965 and DESGI_RS05430 and DESGI_RS11090 and DESGI_RS03035 and DESGI_RS09150 and DESGI_RS22220 and DESGI_RS02260).
- Acetyl-CoA + Hexanoyl-CoA <=> CoA + 3-Oxooctanoyl-CoA in the cytosol. Hexanoyl-CoA:acetyl-CoA C-acyltransferase (EC 2.3.1.16), encoded by DESGI_RS15830 or (DESGI_RS02230 and DESGI_RS01960 and DESGI_RS03150 and DESGI_RS09150 and DESGI_RS12965 and DESGI_RS05430 and DESGI_RS11090 and DESGI_RS22220 and DESGI_RS03035 and DESGI_RS09345 and DESGI_RS19085 and DESGI_RS02260).
- NAD + (S)-Hydroxyoctanoyl-CoA <=> NADH + H+ + 3-Oxooctanoyl-CoA in the cytosol. (S)-Hydroxyoctanoyl-CoA:NAD+ oxidoreductase (EC 1.1.1.211, 1.1.1.35), encoded by DESGI_RS11095 and DESGI_RS06715 and DESGI_RS02280 and DESGI_RS02410 and DESGI_RS02270 and DESGI_RS02220 and DESGI_RS01965 and DESGI_RS19080.
- (S)-Hydroxydecanoyl-CoA <=> H2O + (2E)-Decenoyl-CoA in the cytosol. (S)-Hydroxydecanoyl-CoA hydro-lyase (EC 4.2.1.17, 4.2.1.74), encoded by DESGI_RS09360 and DESGI_RS03065 and DESGI_RS02225 and DESGI_RS02280 and DESGI_RS03180 and DESGI_RS09355 and DESGI_RS02415 and DESGI_RS12975 and DESGI_RS08450 and DESGI_RS06720 and DESGI_RS11085 and DESGI_RS19080 and DESGI_RS19075 and DESGI_RS02290 and DESGI_RS02275.
- (S)-3-Hydroxydodecanoyl-CoA <=> H2O + (2E)-Dodecenoyl-CoA in the cytosol. (S)-3-Hydroxydodecanoyl-CoA hydro-lyase (EC 4.2.1.17, 4.2.1.74), encoded by DESGI_RS09360 and DESGI_RS03065 and DESGI_RS02225 and DESGI_RS02280 and DESGI_RS03180 and DESGI_RS09355 and DESGI_RS02415 and DESGI_RS12975 and DESGI_RS11085 and DESGI_RS06720 and DESGI_RS08450 and DESGI_RS19080 and DESGI_RS19075 and DESGI_RS02290 and DESGI_RS02275.
- NAD + (S)-3-Hydroxytetradecanoyl-CoA <=> NADH + H+ + 3-Oxotetradecanoyl-CoA in the cytosol. (S)-3-Hydroxytetradecanoyl-CoA:NAD+ oxidoreductase (EC 1.1.1.211, 1.1.1.35), encoded by DESGI_RS11095 and DESGI_RS06715 and DESGI_RS02280 and DESGI_RS02410 and DESGI_RS02270 and DESGI_RS02220 and DESGI_RS01965 and DESGI_RS19080.
- Acetyl-CoA + Lauroyl-CoA <=> CoA + 3-Oxotetradecanoyl-CoA in the cytosol. Lauroyl-CoA:acetyl-CoA C-acyltransferase (EC 2.3.1.16), encoded by DESGI_RS15830 or (DESGI_RS02230 and DESGI_RS01960 and DESGI_RS03150 and DESGI_RS09150 and DESGI_RS12965 and DESGI_RS05430 and DESGI_RS11090 and DESGI_RS22220 and DESGI_RS03035 and DESGI_RS09345 and DESGI_RS19085 and DESGI_RS02260).
- (S)-3-Hydroxyhexadecanoyl-CoA <=> H2O + (2E)-Hexadecenoyl-CoA in the cytosol. (S)-3-Hydroxyhexadecanoyl-CoA hydro-lyase (EC 4.2.1.17, 4.2.1.74), encoded by DESGI_RS09360 and DESGI_RS03065 and DESGI_RS02225 and DESGI_RS02280 and DESGI_RS03180 and DESGI_RS09355 and DESGI_RS02415 and DESGI_RS12975 and DESGI_RS11085 and DESGI_RS06720 and DESGI_RS08450 and DESGI_RS19080 and DESGI_RS19075 and DESGI_RS02290 and DESGI_RS02275.
- NAD + (S)-Hydroxydecanoyl-CoA <=> NADH + H+ + 3-Oxodecanoyl-CoA in the cytosol. (S)-Hydroxydecanoyl-CoA:NAD+ oxidoreductase (EC 1.1.1.211, 1.1.1.35), encoded by DESGI_RS11095 and DESGI_RS06715 and DESGI_RS02280 and DESGI_RS02410 and DESGI_RS02270 and DESGI_RS02220 and DESGI_RS01965 and DESGI_RS19080.
- Acetyl-CoA + Octanoyl-CoA <=> CoA + 3-Oxodecanoyl-CoA in the cytosol. Octanoyl-CoA:acetyl-CoA C-acyltransferase (EC 2.3.1.16), encoded by DESGI_RS15830 or (DESGI_RS09345 and DESGI_RS02230 and DESGI_RS01960 and DESGI_RS03150 and DESGI_RS19085 and DESGI_RS12965 and DESGI_RS05430 and DESGI_RS11090 and DESGI_RS03035 and DESGI_RS09150 and DESGI_RS22220 and DESGI_RS02260).
- (S)-Hydroxyoctanoyl-CoA <=> H2O + (2E)-Octenoyl-CoA in the cytosol. (S)-Hydroxyoctanoyl-CoA hydro-lyase (EC 4.2.1.17, 4.2.1.74), encoded by DESGI_RS09360 and DESGI_RS03065 and DESGI_RS02225 and DESGI_RS02280 and DESGI_RS03180 and DESGI_RS09355 and DESGI_RS02415 and DESGI_RS12975 and DESGI_RS11085 and DESGI_RS06720 and DESGI_RS08450 and DESGI_RS19080 and DESGI_RS19075 and DESGI_RS02290 and DESGI_RS02275.
- Acetyl-CoA + Decanoyl-CoA <=> CoA + 3-Oxododecanoyl-CoA in the cytosol. Decanoyl-CoA:acetyl-CoA C-acyltransferase (EC 2.3.1.16), encoded by DESGI_RS15830 or (DESGI_RS09345 and DESGI_RS02230 and DESGI_RS01960 and DESGI_RS03150 and DESGI_RS19085 and DESGI_RS12965 and DESGI_RS11090 and DESGI_RS05430 and DESGI_RS03035 and DESGI_RS09150 and DESGI_RS22220 and DESGI_RS02260).
- NAD + (S)-3-Hydroxydodecanoyl-CoA <=> NADH + H+ + 3-Oxododecanoyl-CoA in the cytosol. (S)-3-Hydroxydodecanoyl-CoA:NAD+ oxidoreductase (EC 1.1.1.211, 1.1.1.35), encoded by DESGI_RS11095 and DESGI_RS06715 and DESGI_RS02280 and DESGI_RS02410 and DESGI_RS02270 and DESGI_RS02220 and DESGI_RS01965 and DESGI_RS19080.
- NAD + (S)-Hydroxyhexanoyl-CoA <=> NADH + H+ + 3-Oxohexanoyl-CoA in the cytosol. (S)-Hydroxyhexanoyl-CoA:NAD+ oxidoreductase (EC 1.1.1.211, 1.1.1.35), encoded by DESGI_RS11095 and DESGI_RS06715 and DESGI_RS02280 and DESGI_RS02410 and DESGI_RS02270 and DESGI_RS02220 and DESGI_RS01965 and DESGI_RS19080.
- Acetyl-CoA + Butyryl-CoA <=> CoA + 3-Oxohexanoyl-CoA in the cytosol. butanoyl-CoA:acetyl-CoA C-butanoyltransferase (EC 2.3.1.16, 2.3.1.9), encoded by DESGI_RS15830 or (DESGI_RS09345 and DESGI_RS02230 and DESGI_RS01960 and DESGI_RS03150 and DESGI_RS19085 and DESGI_RS12965 and DESGI_RS05430 and DESGI_RS11090 and DESGI_RS03035 and DESGI_RS09150 and DESGI_RS22220 and DESGI_RS02260) or (DESGI_RS02230 and DESGI_RS01960 and DESGI_RS09150 and DESGI_RS12965 and DESGI_RS11090 and DESGI_RS22220 and DESGI_RS09345 and DESGI_RS19085).
- (S)-3-Hydroxytetradecanoyl-CoA <=> H2O + (2E)-Tetradecenoyl-CoA in the cytosol. (S)-3-Hydroxytetradecanoyl-CoA hydro-lyase (EC 4.2.1.17, 4.2.1.74), encoded by DESGI_RS09360 and DESGI_RS03065 and DESGI_RS02225 and DESGI_RS02280 and DESGI_RS03180 and DESGI_RS09355 and DESGI_RS02415 and DESGI_RS12975 and DESGI_RS08450 and DESGI_RS11085 and DESGI_RS06720 and DESGI_RS19080 and DESGI_RS19075 and DESGI_RS02290 and DESGI_RS02275.